One subsystem of blankName (saracardoso/Metabolic_Models), a genome-scale metabolic model of Homo sapiens: 28 reactions and 10 genes.

1. MAR02117, EC 1.14.13.-
   H+ + NADPH + O2 + vitamin D3 => calcidiol + H2O + NADP+  (mitochondria)
   Genes: CYP2E1 or CYP27A1
   Evidence: PMID 7937829
   KEGG R03611 Closed in the default model.

2. MAR02138, EC 1.14.13.126
   calcidiol + H+ + NADPH + O2 => (24R)-24,25-dihydroxycalciol + H2O + NADP+  (mitochondria)
   Genes: CYP24A1
   Evidence: PMID 12466393, 12485911

3. MAR02140, EC 1.14.13.126
   (24R)-24,25-dihydroxycalciol + H+ + NADH + O2 => calcitetrol + H2O + NAD+  (mitochondria)
   Genes: CYP24A1 Closed in the default model.

4. MAR02143, EC 1.14.13.-
   calcitetrol + H+ + NADPH + O2 => 24-oxo-1alpha,25-dihydroxyvitamin D3 + 2 H2O + NADP+  (mitochondria)
   Genes: COQ6 or CYP2E1 or CYP4V2

5. MAR02145, EC 1.14.13.-
   24-oxo-1alpha,25-dihydroxyvitamin D3 + H+ + NADPH + O2 => 24-oxo-1alpha,23,25-trihydroxyvitamin D3 + H2O + NADP+  (mitochondria)
   Genes: COQ6 or CYP2E1 or CYP4V2
   Evidence: PMID 11012668
   MetaNetX MNXR103763

6. MAR08006
   (24R)-24,25-dihydroxycalciol + H+ + NADPH + O2 => calcitetrol + H2O + NADP+  (mitochondria) Closed in the default model.

7. RE1309M, EC 3.4.24.16
   (24R)-24,25-dihydroxycalciol + H+ + NADH + O2 => 23S,25,26-trihydroxyvitamin D3 + H2O + NAD+  (mitochondria)
   Genes: CYP24A1
   Evidence: PMID 11012668
   MetaNetX MNXR103507

8. MAR02134, EC 1.14.13.-
   23S,25,26-trihydroxyvitamin D3 + O2 => 25-hydroxyvitamin D3-26,23-lactol + H2O2  (mitochondria)
   Genes: COQ6 or CYP2E1 or CYP4V2
   Evidence: PMID 11012668
   MetaNetX MNXR103508

9. MAR02136, EC 1.14.13.-
   25-hydroxyvitamin D3-26,23-lactol + O2 => 25-hydroxyvitamin D3-26,23-lactone + H2O2  (mitochondria)
   Genes: COQ6 or CYP2E1 or CYP4V2
   Evidence: PMID 11012668
   MetaNetX MNXR103509

10. MAR08008
   calcidiol + H+ + NADPH + O2 => calcitriol + H2O + NADP+  (mitochondria)
   Genes: LRP2 and CUBN and CYP27B1 and GC
   KEGG R03610; MetaNetX MNXR94738 Closed in the default model.

11. MAR02130, EC 1.14.13.-
   23s,25-dihydroxyvitamin D3 + H2O + NADP+ => calcidiol + H+ + NADPH + O2  (mitochondria)
   Genes: COQ6 or CYP2E1 or CYP4V2
   Evidence: PMID 11012668
   MetaNetX MNXR103505 Closed in the default model.

12. MAR02132, EC 1.14.13.-
   23s,25-dihydroxyvitamin D3 + H+ + NADH + O2 => 23S,25,26-trihydroxyvitamin D3 + H2O + NAD+  (mitochondria)
   Genes: COQ6 or CYP2E1 or CYP4V2
   Evidence: PMID 11012668
   MetaNetX MNXR103507 Closed in the default model.

13. MAR07996, EC 1.14.13.15
   H+ + NADPH + O2 + vitamin D2 => 25-hydroxyvitamin D2 + H2O + NADP+  (mitochondria)
   Genes: CYP27A1
   MetaNetX MNXR105200

14. MAR07999, EC 1.14.13.126
   25-hydroxyvitamin D2 + H+ + NADPH + O2 => 24R,25-dihyoxyvitamin D2 + H2O + NADP+  (mitochondria)
   Genes: CYP24A1

15. MAR08004
   25-hydroxyvitamin D2 + H+ + NADPH + O2 => 1-alpha,25-dihydroxyvitamin D2 + H2O + NADP+  (mitochondria)
   Genes: LRP2 and CUBN and CYP27B1 and GC
   MetaNetX MNXR94740 Closed in the default model.

16. MAR08011
   previtamin D3 => provitamin D3  (cytosol)
   MetaNetX MNXR103353 Closed in the default model.

17. MAR02114
   provitamin D3 => vitamin D3  (cytosol)
   KEGG R03311; MetaNetX MNXR125322

18. MAR02115, EC 1.14.13.159
   H+ + NADPH + O2 + vitamin D3 => calcidiol + H2O + NADP+  (cytosol)
   Genes: CYP2R1
   Evidence: PMID 15465040, 7937829
   KEGG R03611; MetaNetX MNXR96979 Closed in the default model.

19. MAR02118, EC 1.14.13.13
   calcidiol + H+ + NADPH + O2 => calcitriol + H2O + NADP+  (cytosol)
   Genes: LRP2 and CUBN and CYP27B1 and GC
   Evidence: PMID 11856765, 12855575
   KEGG R03610; MetaNetX MNXR124828 Closed in the default model.

20. MAR02129, EC 1.14.13.-
   calcidiol + H+ + NADPH + O2 => 23s,25-dihydroxyvitamin D3 + H2O + NADP+  (cytosol)
   Genes: COQ6 or CYP2E1 or CYP4V2
   Evidence: PMID 11012668
   MetaNetX MNXR103505

21. MAR02131, EC 1.14.13.-
   23s,25-dihydroxyvitamin D3 + H+ + NADH + O2 => 23S,25,26-trihydroxyvitamin D3 + H2O + NAD+  (cytosol)
   Genes: COQ6 or CYP2E1 or CYP4V2
   Evidence: PMID 11012668
   MetaNetX MNXR103506

22. MAR02133, EC 1.14.13.-
   23S,25,26-trihydroxyvitamin D3 + O2 => 25-hydroxyvitamin D3-26,23-lactol + H2O2  (cytosol)
   Genes: COQ6 or CYP2E1 or CYP4V2
   Evidence: PMID 11012668
   MetaNetX MNXR103508

23. MAR02135, EC 1.14.13.-
   25-hydroxyvitamin D3-26,23-lactol + O2 => 25-hydroxyvitamin D3-26,23-lactone + H2O2  (cytosol)
   Genes: COQ6 or CYP2E1 or CYP4V2
   Evidence: PMID 11012668
   MetaNetX MNXR103509

24. MAR02137, EC 1.14.13.126
   calcidiol + H+ + NADPH + O2 => (24R)-24,25-dihydroxycalciol + H2O + NADP+  (cytosol)
   Genes: CYP24A1
   Evidence: PMID 12466393, 12485911
   MetaNetX MNXR94736

25. MAR02139, EC 1.14.13.126
   (24R)-24,25-dihydroxycalciol + H+ + NADH + O2 => calcitetrol + H2O + NAD+  (cytosol)
   Genes: CYP24A1

26. MAR02142, EC 1.14.13.-
   calcitetrol + H+ + NADPH + O2 => 24-oxo-1alpha,25-dihydroxyvitamin D3 + 2 H2O + NADP+  (cytosol)
   Genes: COQ6 or CYP2E1 or CYP4V2

27. MAR02144, EC 1.14.13.-
   24-oxo-1alpha,25-dihydroxyvitamin D3 + H+ + NADPH + O2 => 24-oxo-1alpha,23,25-trihydroxyvitamin D3 + H2O + NADP+  (cytosol)
   Genes: COQ6 or CYP2E1 or CYP4V2
   Evidence: PMID 11012668
   MetaNetX MNXR103763

28. MAR08014
   previtamin D3 => vitamin D3  (cytosol)
   MetaNetX MNXR105197 Closed in the default model.

Subsystem: Vitamin D metabolism